One subsystem of Flavobacterium_sp_S21_bc17_testmultiplegenomes (TheMEMOLab/SalmonMicrobialGenomeAtlas_SMGA), a genome-scale metabolic model of an organism or community that the file does not name: 4 reactions and 3 genes.
The model file names no subsystems; reactions are grouped by the subsystem or pathway that their identifiers have in BiGG, VMH, KEGG or MetaCyc, so a group may be only a fragment of its pathway.

1. Geranylgeranyl diphosphate geranylgeranyl diphosphate geranylgeranyltransferase, EC 2.5.1.32, 2.5.1.99
   2 Geranylgeranyl diphosphate -> H+ + Diphosphate + pphtd  (cytosol)
   Genes: Flavobacterium_sp._S21_bc17__testmultiplegenomes.RAST.CDS.733

2. prephytoene diphosphate geranylgeranyl diphosphate geranylgeranyltransferase, EC 2.5.1.32
   pphtd -> H+ + Diphosphate + 15phytn  (cytosol)
   Genes: Flavobacterium_sp._S21_bc17__testmultiplegenomes.RAST.CDS.733

3. prephytoene diphosphate geranylgeranyl diphosphate geranylgeranyltransferase, EC 2.5.1.32
   pphtd -> H+ + Diphosphate + phytn  (cytosol)
   Genes: Flavobacterium_sp._S21_bc17__testmultiplegenomes.RAST.CDS.733

4. carotenoid beta end group lyase decyclizing, EC 5.5.1.19
   lcpn <-> gcrtn  (cytosol)
   Genes: Flavobacterium_sp._S21_bc17__testmultiplegenomes.RAST.CDS.3836 or Flavobacterium_sp._S21_bc17__testmultiplegenomes.RAST.CDS.3835

Genes: Flavobacterium_sp._S21_bc17__testmultiplegenomes.RAST.CDS.733, Flavobacterium_sp._S21_bc17__testmultiplegenomes.RAST.CDS.3836, Flavobacterium_sp._S21_bc17__testmultiplegenomes.RAST.CDS.3835

Subsystem: Carotenoid biosynthesis